One subsystem of output_orthofinder_from_IAI1 (PaulineGHG/aucomana), a genome-scale metabolic model of an organism or community that the file does not name: 3 reactions and 5 genes.

1. bifunctional UDP-sugar hydrolase and 5'-nucleotidase
   GMP + H2O => guanosine + phosphate  (cytosol)
   Genes: (EcHS_A0719) or (EcHS_A0557)

2. ribonucleoside hydrolase 3
   xanthosine + H2O => D-ribofuranose + xanthine  (cytosol)
   Genes: EcHS_A0032

3. xanthine dehydrogenase
   xanthine + H2O + NAD+ <=> urate + NADH + H+  (cytosol)
   Genes: (EcHS_A3026) or (EcHS_A3027)

Subsystem: guanosine nucleotides degradation I